Pathway: Vitamin B6 metabolism - Salmonella enterica subsp. enterica serovar Typhi CT18
KEGG pathway sty00750
Organism: Salmonella enterica subsp. enterica serovar Typhi CT18 (Prokaryotes > Bacteria > Enterobacteria > Salmonella)
Projected from a reference pathway through KEGG orthologs, so not all of it need apply to this organism.
Class: Metabolism > Metabolism of cofactors and vitamins

[Pyridoxal phosphate biosynthesis, erythrose-4P => pyridoxal-P (module M00124, complete in this genome)]
1) D-Erythrose 4-phosphate <=> 4-Phospho-D-erythronate. D-Erythrose 4-phosphate + NAD+ + H2O <=> 4-Phospho-D-erythronate + NADH + H+ (R01825, EC 1.2.1.72). Catalysed by D-erythrose 4-phosphate dehydrogenase: epd (STY3228).
2) 4-Phospho-D-erythronate <=> 2-Oxo-3-hydroxy-4-phosphobutanoate. 4-Phospho-D-erythronate + NAD+ <=> 2-Oxo-3-hydroxy-4-phosphobutanoate + NADH + H+ (R04210, EC 1.1.1.290). Catalysed by erythronate-4-phosphate dehydrogenase: pdxB (STY2601).
3) 2-Oxo-3-hydroxy-4-phosphobutanoate <=> O-Phospho-4-hydroxy-L-threonine. O-Phospho-4-hydroxy-L-threonine + 2-Oxoglutarate <=> 2-Oxo-3-hydroxy-4-phosphobutanoate + L-Glutamate (R05085, EC 2.6.1.52). Catalysed by phosphoserine aminotransferase: serC (STY0977).
4) O-Phospho-4-hydroxy-L-threonine => 2-Amino-3-oxo-4-phosphonooxybutyrate. O-Phospho-4-hydroxy-L-threonine + NAD+ <=> 2-Amino-3-oxo-4-phosphonooxybutyrate + NADH + H+ (R05681, EC 1.1.1.262). Catalysed by 4-hydroxythreonine-4-phosphate dehydrogenase: pdxA (STY0106).
5) 2-Amino-3-oxo-4-phosphonooxybutyrate => 3-Amino-2-oxopropyl phosphate. 2-Amino-3-oxo-4-phosphonooxybutyrate <=> 3-Amino-2-oxopropyl phosphate + CO2 (R07406, EC 1.1.1.262). Catalysed by 4-hydroxythreonine-4-phosphate dehydrogenase: pdxA.
6) 3-Amino-2-oxopropyl phosphate => Pyridoxine phosphate. 3-Amino-2-oxopropyl phosphate + 1-Deoxy-D-xylulose 5-phosphate <=> Pyridoxine phosphate + Orthophosphate + 2 H2O (R05838, EC 2.6.99.2). Catalysed by pyridoxine 5-phosphate synthase: pdxJ (STY2824).
7) Pyridoxine phosphate => Pyridoxal phosphate. Pyridoxine phosphate + Oxygen <=> Hydrogen peroxide + Pyridoxal phosphate (R00278, EC 1.4.3.5). Catalysed by pyridoxamine 5'-phosphate oxidase: pdxH (STY1674).

[Further reactions]
  O-Phospho-4-hydroxy-L-threonine => 4-Hydroxy-L-threonine. O-Phospho-4-hydroxy-L-threonine + H2O <=> 4-Hydroxy-L-threonine + Orthophosphate (R05086, EC 4.2.3.1). Catalysed by threonine synthase: thrC (STY0004).
  Pyridoxal => Pyridoxal phosphate. ATP + Pyridoxal <=> ADP + Pyridoxal phosphate (R00174, EC 2.7.1.35). Catalysed by pyridoxine kinase: pdxK (STY2672).
  Pyridoxine <=> Pyridoxal. Pyridoxine + Oxygen <=> Pyridoxal + Hydrogen peroxide (R01711, EC 1.4.3.5). Catalysed by pyridoxamine 5'-phosphate oxidase: pdxH.
  Pyridoxine => Pyridoxine phosphate. ATP + Pyridoxine <=> ADP + Pyridoxine phosphate (R01909, EC 2.7.1.35). Catalysed by pyridoxine kinase: pdxK.
  Pyridoxamine phosphate => Pyridoxal phosphate. Pyridoxamine phosphate + H2O + Oxygen <=> Pyridoxal phosphate + Ammonia + Hydrogen peroxide (R00277, EC 1.4.3.5). Catalysed by pyridoxamine 5'-phosphate oxidase: pdxH.
  Pyridoxamine <=> Pyridoxal. Pyridoxamine + H2O + Oxygen <=> Pyridoxal + Ammonia + Hydrogen peroxide (R01710, EC 1.4.3.5). Catalysed by pyridoxamine 5'-phosphate oxidase: pdxH.
  Pyridoxamine => Pyridoxamine phosphate. ATP + Pyridoxamine <=> ADP + Pyridoxamine phosphate (R02493, EC 2.7.1.35). Catalysed by pyridoxine kinase: pdxK.

[Modules complete in this genome]
  Pyridoxal phosphate biosynthesis, erythrose-4P => pyridoxal-P (M00124)
